One subsystem of AGORA 1.03 Bacteroides sp. 1_1_6, a genome-scale metabolic model of Bacteroides sp. 1_1_6: 4 reactions and 3 genes.

1. Adenine Phosphoribosyltransferase, EC 2.4.2.7, 2.4.2.8
   Adenine + 5-Phospho-alpha-D-ribose 1-diphosphate => AMP + Diphosphate  (cytosol)
   Genes: 469586.3.peg.1826

2. Guanine Phosphoribosyltransferase, EC 2.4.2.22, 2.4.2.7, 2.4.2.8
   Guanine + 5-Phospho-alpha-D-ribose 1-diphosphate => GMP + Diphosphate  (cytosol)
   Genes: 469586.3.peg.2018

3. Hypoxanthine Phosphoribosyltransferase (Hypoxanthine), EC 2.4.2.8
   Hypoxanthine + 5-Phospho-alpha-D-ribose 1-diphosphate => IMP + Diphosphate  (cytosol)
   Genes: 469586.3.peg.2018

4. uracil phosphoribosyltransferase, EC 2.4.2.9
   5-Phospho-alpha-D-ribose 1-diphosphate + uracil => Diphosphate + UMP  (cytosol)
   Genes: 469586.3.peg.1549

Genes: 469586.3.peg.1826, 469586.3.peg.2018, 469586.3.peg.1549

Subsystem: Nucleotide salvage pathway